TRANSPORT, ENDOPLASMIC RETICULAR in an organism or community that the file does not name
Subsystem of reduced_model_ZeLa_P2_Bio145 (LewisLabUCSD/iCHO3K), a genome-scale metabolic model of an organism or community that the file does not name. It holds 148 reactions and 44 genes.

1. acetyl-coa transport (ACCOAtr)
   acetyl-coa [cytosol] <-> acetyl-coa [endoplasmic reticulum]
   Genes: Slc33a1

2. S-Adenosyl-L-homocysteine intracellular diffusion (AHCYStr)
   s-adenosyl-l-homocysteine [cytosol] <-> s-adenosyl-l-homocysteine [endoplasmic reticulum]

3. S-Adenosyl-L-methionine intracellular diffusion (AMETr)
   s-adenosyl-l-methionine [cytosol] <-> s-adenosyl-l-methionine [endoplasmic reticulum]

4. fatty acyl-CoA transport via diffusion (ARACHCOAtr)
   arachidyl coenzyme a [cytosol] <-> arachidyl coenzyme a [endoplasmic reticulum]
   Genes: Slc27a1 or Slc27a4 or Cd36

5. Carnitine O-Acetyltransferase (HMR_2838)
   CoA + eicosanoylcarnitine <-> arachidyl coenzyme a + l-carnitine  (endoplasmic reticulum)
   Genes: Crat

6. HMR 2817 (HMR_2817)
   l-carnitine [cytosol] + o-octadecanoyl-r-carnitine [endoplasmic reticulum] <-> l-carnitine [endoplasmic reticulum] + stearoylcarnitine [cytosol]
   Genes: LOC100755796

7. Carnitine O-Acetyltransferase (HMR_2819)
   CoA + o-octadecanoyl-r-carnitine <-> l-carnitine + stearoyl-coa (n-c18:0coa)  (endoplasmic reticulum)
   Genes: Crat

8. HMR 2821 (HMR_2821)
   l-carnitine [cytosol] + l-oleoylcarnitine [endoplasmic reticulum] <-> l-carnitine [endoplasmic reticulum] + octadecenoyl carnitine [cytosol]
   Genes: LOC100755796

9. HMR_2823
   l-carnitine [cytosol] + Vaccenyl carnitine [endoplasmic reticulum] <-> l-carnitine [endoplasmic reticulum] + Vaccenyl carnitine [cytosol]
   Genes: LOC100755796

10. Carnitine O-Acetyltransferase (HMR_2824)
   CoA + Vaccenyl carnitine <-> cis-vaccenoyl CoA + l-carnitine  (endoplasmic reticulum)
   Genes: Crat

11. Carnitine O-Acetyltransferase (HMR_2827)
   CoA + l-oleoylcarnitine <-> l-carnitine + octadecenoyl-coa (n-c18:1coa)  (endoplasmic reticulum)
   Genes: Crat

12. HMR_2837
   l-carnitine [cytosol] + eicosanoylcarnitine [endoplasmic reticulum] <-> l-carnitine [endoplasmic reticulum] + arachidyl carnitine [cytosol]
   Genes: LOC100755796

13. HMR_2839
   l-carnitine [cytosol] + eicosenoylcarnitine(9) [endoplasmic reticulum] <-> l-carnitine [endoplasmic reticulum] + eicosenoylcarnitine(9) [cytosol]
   Genes: LOC100755796

14. Carnitine O-Acetyltransferase (HMR_2840)
   11-cis-eicosenoyl-coa + l-carnitine <-> CoA + eicosenoylcarnitine(9)  (endoplasmic reticulum)
   Genes: Crat

15. HMR 2851 (HMR_2851)
   l-carnitine [cytosol] + docosanoylcarnitine [endoplasmic reticulum] <-> l-carnitine [endoplasmic reticulum] + docosanoylcarnitine [cytosol]
   Genes: LOC100755796

16. Carnitine O-Acetyltransferase (HMR_2852)
   CoA + docosanoylcarnitine <-> docosanoyl coenzyme a + l-carnitine  (endoplasmic reticulum)
   Genes: Crat

17. HMR_2853
   l-carnitine [cytosol] + docosenoylcarnitine [endoplasmic reticulum] <-> l-carnitine [endoplasmic reticulum] + docosenoylcarnitine [cytosol]
   Genes: LOC100755796

18. Carnitine O-Acetyltransferase (HMR_2854)
   Docosenoyl-CoA + l-carnitine <-> CoA + docosenoylcarnitine  (endoplasmic reticulum)
   Genes: Crat

19. HMR 2857 (HMR_2857)
   l-carnitine [cytosol] + octadecatrienoylcarnitine [endoplasmic reticulum] <-> l-carnitine [endoplasmic reticulum] + octadecatrienoylcarnitine [cytosol]
   Genes: LOC100755796

20. Carnitine O-Acetyltransferase (HMR_2859)
   CoA + octadecatrienoylcarnitine <-> l-carnitine + (9Z,12Z,15Z-Octadecatrienoyl) coenzyme A  (endoplasmic reticulum)
   Genes: Crat

21. HMR 2861 (HMR_2861)
   l-carnitine [endoplasmic reticulum] + stearidonyl carnitine [cytosol] <-> l-carnitine [cytosol] + 6z,9z,12z,15z-octadecatetraenoylcarnitine [endoplasmic reticulum]
   Genes: LOC100755796

22. HMR_2863
   l-carnitine [endoplasmic reticulum] + eicosatetranoyl carnitine [cytosol] <-> l-carnitine [cytosol] + 8z,11z,14z,17z-eicosatetraenoylcarnitine [endoplasmic reticulum]
   Genes: LOC100755796

23. HMR 2865 (HMR_2865)
   l-carnitine [endoplasmic reticulum] + O-timnodonyl-L-carnitine [cytosol] <-> l-carnitine [cytosol] + O-timnodonyl-L-carnitine [endoplasmic reticulum]
   Genes: LOC100755796

24. HMR_2867
   l-carnitine [endoplasmic reticulum] + clupanodonyl carnitine [cytosol] <-> l-carnitine [cytosol] + clupanodonyl carnitine [endoplasmic reticulum]
   Genes: LOC100755796

25. Carnitine O-Acetyltransferase (HMR_2868)
   clupanodonyl coa + l-carnitine <-> CoA + clupanodonyl carnitine  (endoplasmic reticulum)
   Genes: Crat

26. HMR_2869
   l-carnitine [cytosol] + docosahexaenoylcarnitine [endoplasmic reticulum] <-> l-carnitine [endoplasmic reticulum] + cervonyl carnitine [cytosol]
   Genes: LOC100755796

27. Carnitine O-Acetyltransferase (HMR_2862)
   stearidonyl coenzyme a + l-carnitine <-> CoA + 6z,9z,12z,15z-octadecatetraenoylcarnitine  (endoplasmic reticulum)
   Genes: Crat

28. Carnitine O-Acetyltransferase (HMR_2864)
   eicosatetranoyl coenzyme a + l-carnitine <-> CoA + 8z,11z,14z,17z-eicosatetraenoylcarnitine  (endoplasmic reticulum)
   Genes: Crat

29. Carnitine O-Acetyltransferase (HMR_2866)
   timnodonyl coenzyme a + l-carnitine <-> CoA + O-timnodonyl-L-carnitine  (endoplasmic reticulum)
   Genes: Crat

30. Carnitine O-Acetyltransferase (HMR_2870)
   cervonyl coenzyme a + l-carnitine <-> CoA + docosahexaenoylcarnitine  (endoplasmic reticulum)
   Genes: Crat

31. HMR_2875
   l-carnitine [endoplasmic reticulum] + 10z,13z,16z,19z-docosatetraenoylcarnitine [cytosol] <-> l-carnitine [cytosol] + 10z,13z,16z,19z-docosatetraenoylcarnitine [endoplasmic reticulum]
   Genes: LOC100755796

32. Carnitine O-Acetyltransferase (HMR_2876)
   10z,13z,16z,19z-docosatetraenoyl coenzyme a + l-carnitine <-> CoA + 10z,13z,16z,19z-docosatetraenoylcarnitine  (endoplasmic reticulum)
   Genes: Crat

33. HMR_2878
   l-carnitine [endoplasmic reticulum] + 12z,15z,18z,21z-tetracosatetraenoylcarnitine [cytosol] <-> l-carnitine [cytosol] + 12z,15z,18z,21z-tetracosatetraenoylcarnitine [endoplasmic reticulum]
   Genes: LOC100755796

34. Carnitine O-Acetyltransferase (HMR_2879)
   all-cis-12,15,18,21-tetracosatetraenoyl-coa + l-carnitine <-> CoA + 12z,15z,18z,21z-tetracosatetraenoylcarnitine  (endoplasmic reticulum)
   Genes: Crat

35. HMR 2884 (HMR_2884)
   l-carnitine [cytosol] + gamma-linolenoylcarnitine [endoplasmic reticulum] <-> l-carnitine [endoplasmic reticulum] + gamma-linolenyl carnitine [cytosol]
   Genes: LOC100755796

36. Carnitine O-Acetyltransferase (HMR_2886)
   CoA + gamma-linolenoylcarnitine <-> l-carnitine + gamma-linolenoyl-coa  (endoplasmic reticulum)
   Genes: Crat

37. HMR 2888 (HMR_2888)
   l-carnitine [cytosol] + O-dihomo-gamma-linolenyl-L-carnitine [endoplasmic reticulum] <-> l-carnitine [endoplasmic reticulum] + O-dihomo-gamma-linolenyl-L-carnitine [cytosol]
   Genes: LOC100755796

38. Carnitine O-Acetyltransferase (HMR_2890)
   CoA + O-dihomo-gamma-linolenyl-L-carnitine <-> dihomo-gamma-linolenyl coenzyme a + l-carnitine  (endoplasmic reticulum)
   Genes: Crat

39. HMR_2896
   l-carnitine [cytosol] + Docosa-4,7,10,13,16-pentaenoyl carnitine [endoplasmic reticulum] <-> l-carnitine [endoplasmic reticulum] + Docosa-4,7,10,13,16-pentaenoyl carnitine [cytosol]
   Genes: LOC100755796

40. Carnitine O-Acetyltransferase (HMR_2897)
   adrenyl coenzyme a + l-carnitine <-> CoA + Docosa-4,7,10,13,16-pentaenoyl carnitine  (endoplasmic reticulum)
   Genes: Crat

41. Carnitine O-Acetyltransferase (HMR_2899)
   docosa-4,7,10,13,16-pentaenoyl coenzyme a + l-carnitine <-> CoA + Docosa-4,7,10,13,16-pentaenoyl carnitine  (endoplasmic reticulum)
   Genes: Crat

42. HMR_2900
   l-carnitine [cytosol] + 11z,14z-eicosadienoylcarnitine [endoplasmic reticulum] <-> l-carnitine [endoplasmic reticulum] + 11z,14z-eicosadienoylcarnitine [cytosol]
   Genes: LOC100755796

43. Carnitine O-Acetyltransferase (HMR_2901)
   (11z,14z)-icosadienoyl coenzyme a + l-carnitine <-> CoA + 11z,14z-eicosadienoylcarnitine  (endoplasmic reticulum)
   Genes: Crat

44. HMR_2904
   l-carnitine [endoplasmic reticulum] + 10z,13z,16z-docosatrienoylcarnitine [cytosol] <-> l-carnitine [cytosol] + 10z,13z,16z-docosatrienoylcarnitine [endoplasmic reticulum]
   Genes: LOC100755796

45. Carnitine O-Acetyltransferase (HMR_2905)
   10z,13z,16z-docosatrienoyl coenzyme a + l-carnitine <-> CoA + 10z,13z,16z-docosatrienoylcarnitine  (endoplasmic reticulum)
   Genes: Crat

46. HMR_2910
   l-carnitine [cytosol] + Tetracosanoyl-carnitine [endoplasmic reticulum] <-> l-carnitine [endoplasmic reticulum] + Tetracosanoyl-carnitine [cytosol]
   Genes: LOC100755796

47. Carnitine O-Acetyltransferase (HMR_2911)
   CoA + Tetracosanoyl-carnitine <-> Lignoceroyl coenzyme A + l-carnitine  (endoplasmic reticulum)
   Genes: Crat

48. HMR_2913
   l-carnitine [endoplasmic reticulum] + nervonyl carnitine; cis-15-tetracosenoyl carnitin 24:1 cis, [cytosol] <-> l-carnitine [cytosol] + 15z-tetracosenoylcarnitine [endoplasmic reticulum]
   Genes: LOC100755796

49. HMR_2916
   l-carnitine [cytosol] + hexacosanoylcarnitine [endoplasmic reticulum] <-> l-carnitine [endoplasmic reticulum] + hexacosanoyl carnitine [cytosol]
   Genes: LOC100755796

50. Carnitine O-Acetyltransferase (HMR_2914)
   nervonyl coenzyme a + l-carnitine <-> CoA + 15z-tetracosenoylcarnitine  (endoplasmic reticulum)
   Genes: Crat

51. Carnitine O-Acetyltransferase (HMR_2917)
   CoA + hexacosanoylcarnitine <-> hexacosanoyl coa n c260coa c47h82n7o17p3s + l-carnitine  (endoplasmic reticulum)
   Genes: Crat

52. HMR_2922
   l-carnitine [endoplasmic reticulum] + tetracosapentaenoyl carnitine 3 [cytosol] <-> l-carnitine [cytosol] + 9z,12z,15z,18z,21z-tetracosapentaenoylcarnitine [endoplasmic reticulum]
   Genes: LOC100755796

53. HMR_2925
   l-carnitine [endoplasmic reticulum] + tetracosatetraenoyl carnitine [cytosol] <-> l-carnitine [cytosol] + 9z,12z,15z,18z-tetracosatetraenoylcarnitine [endoplasmic reticulum]
   Genes: LOC100755796

54. HMR_2928
   l-carnitine [endoplasmic reticulum] + tetracosapentaenoyl carnitine 6 [cytosol] <-> l-carnitine [cytosol] + 6z,9z,12z,15z,18z-tetracosapentaenoylcarnitine [endoplasmic reticulum]
   Genes: LOC100755796

55. Carnitine O-Palmitoyltransferase (HMR_2930)
   l-carnitine + tetracosahexaenoyl coenzyme a <-> CoA + 6z,9z,12z,15z,18z,21z-tetracosahexaenoylcarnitine  (cytosol)
   Genes: Cpt1a or Cpt1c or Cpt1b

56. HMR_2931
   l-carnitine [endoplasmic reticulum] + 6z,9z,12z,15z,18z,21z-tetracosahexaenoylcarnitine [cytosol] <-> l-carnitine [cytosol] + 6z,9z,12z,15z,18z,21z-tetracosahexaenoylcarnitine [endoplasmic reticulum]
   Genes: LOC100755796

57. Carnitine O-Acetyltransferase (HMR_2932)
   tetracosahexaenoyl coenzyme a + l-carnitine <-> CoA + 6z,9z,12z,15z,18z,21z-tetracosahexaenoylcarnitine  (endoplasmic reticulum)
   Genes: Crat

58. Active transport (r0002)
   l-carnitine [cytosol] <-> l-carnitine [endoplasmic reticulum]

59. Carnitine O-Acetyltransferase (HMR_2923)
   tetracosapentaenoyl coenzyme a, n-3 + l-carnitine <-> CoA + 9z,12z,15z,18z,21z-tetracosapentaenoylcarnitine  (endoplasmic reticulum)
   Genes: Crat

60. Carnitine O-Acetyltransferase (HMR_2926)
   tetracosatetraenoyl coenzyme a + l-carnitine <-> CoA + 9z,12z,15z,18z-tetracosatetraenoylcarnitine  (endoplasmic reticulum)
   Genes: Crat

61. Carnitine O-Acetyltransferase (HMR_2929)
   tetracosapentaenoyl coenzyme a, n-6 + l-carnitine <-> CoA + 6z,9z,12z,15z,18z-tetracosapentaenoylcarnitine  (endoplasmic reticulum)
   Genes: Crat

62. carnitine/acyl carnitine translocase, ER (r0995)
   l-carnitine [cytosol] + o acetylcarnitine c9h17no4 [endoplasmic reticulum] <-> o acetylcarnitine c9h17no4 [cytosol] + l-carnitine [endoplasmic reticulum]
   Genes: Slc25a20

63. Facilitated diffusion (r1000)
   l-carnitine [cytosol] + Hexadecenoyl carnitine [endoplasmic reticulum] <-> Hexadecenoyl carnitine [cytosol] + l-carnitine [endoplasmic reticulum]

64. carnitine/acyl carnitine translocase, ER (r1002)
   l-carnitine [cytosol] + linoleyl carnitine [endoplasmic reticulum] <-> l-carnitine [endoplasmic reticulum] + linoleyl carnitine [cytosol]

65. carnitine/acyl carnitine translocase, ER (r1004)
   l-carnitine [cytosol] + Malonylcarnitine [endoplasmic reticulum] <-> l-carnitine [endoplasmic reticulum] + Malonylcarnitine [cytosol]

66. Utilized transport (r2507)
   arachidonic acid [cytosol] + l-carnitine [endoplasmic reticulum] <-> arachidonic acid [endoplasmic reticulum] + l-carnitine [cytosol]

67. Utilized transport (r2508)
   hexadecanoate (n-c16:0) [cytosol] + l-carnitine [endoplasmic reticulum] <-> l-carnitine [cytosol] + hexadecanoate (n-c16:0) [endoplasmic reticulum]

68. Utilized transport (r2509)
   octadecenoate (n-c18:1) [cytosol] + l-carnitine [endoplasmic reticulum] <-> l-carnitine [cytosol] + octadecenoate (n-c18:1) [endoplasmic reticulum]

69. Utilized transport (r2513)
   l-carnitine [cytosol] + alpha-linolenic acid, c18:3, n-3 [endoplasmic reticulum] -> l-carnitine [endoplasmic reticulum] + alpha-linolenic acid, c18:3, n-3 [cytosol]

70. Utilized transport (r2514)
   hexadecenoate (n-c16:1) [cytosol] + l-carnitine [endoplasmic reticulum] <-> l-carnitine [cytosol] + hexadecenoate (n-c16:1) [endoplasmic reticulum]

71. fatty acyl-CoA transport via diffusion (ARACHDCOAtr)
   c20:4-coa [cytosol] <-> c20:4-coa [endoplasmic reticulum]
   Genes: Slc27a1 or Slc27a4 or Cd36

72. ADP/ATP transporter, endoplasmic reticulum (ATP1ter), EC 2.7.4.6
   atp c10h12n5o13p3 [cytosol] + adp c10h12n5o10p2 [endoplasmic reticulum] <-> adp c10h12n5o10p2 [cytosol] + atp c10h12n5o13p3 [endoplasmic reticulum]

73. AMP/ATP transporter, endoplasmic reticulum (ATP2ter)
   atp c10h12n5o13p3 [cytosol] + amp c10h12n5o7p [endoplasmic reticulum] <-> amp c10h12n5o7p [cytosol] + atp c10h12n5o13p3 [endoplasmic reticulum]

74. carbamoyl phosphate transport, endoplasmic reticulum (CBPter)
   diphosphate [cytosol] + phosphate [cytosol] + carbamoyl phosphate [cytosol] <-> carbamoyl phosphate [endoplasmic reticulum] + phosphate [endoplasmic reticulum] + diphosphate [endoplasmic reticulum]

75. ceramide transport protein (CERT1rt)
   n-acylsphingosine [cytosol] <-> n-acylsphingosine [endoplasmic reticulum]
   Genes: Cert1

76. choline intracellular transport (CHOLtr)
   choline c5h14no [endoplasmic reticulum] <-> choline c5h14no [cytosol]

77. transport of cholesterol into the cytosol (CHSTEROLtrc)
   chsterol c [endoplasmic reticulum] <-> chsterol c [cytosol]
   Genes: Stard3

78. CO2 endoplasmic reticular transport via diffusion (CO2ter)
   co2 [cytosol] <-> co2 [endoplasmic reticulum]

79. COA transporter, endoplasmic reticulum (COAtr)
   CoA [cytosol] <-> CoA [endoplasmic reticulum]

80. fatty acyl-CoA transport via diffusion (CRVNCOAtr)
   cervonyl coenzyme a [endoplasmic reticulum] <-> cervonyl coenzyme a [cytosol]

81. diacylglycerol ER export (DAG_HSter)
   Diacylglycerol [endoplasmic reticulum] -> Diacylglycerol [cytosol]

82. fatty acyl-CoA transport via diffusion (DCSPTN1COAtr)
   docosa-4,7,10,13,16-pentaenoyl coenzyme a [cytosol] <-> docosa-4,7,10,13,16-pentaenoyl coenzyme a [endoplasmic reticulum]

83. Dehydroepiandrosterone transport (DHEAtr)
   dehydroepiandrosterone [endoplasmic reticulum] <-> dehydroepiandrosterone [cytosol]

84. xenobiotic transport (EBASTINEOHtr)
   hydroxylated ebastine [endoplasmic reticulum] <-> hydroxylated ebastine [cytosol]
   Genes: Abcb1

85. xenobiotic transport (EBASTINEtr)
   ebastine c [endoplasmic reticulum] <-> ebastine c [cytosol]
   Genes: Abcb1

86. EDRxns035
   (5z,9e,14z)-(8xi,11r,12s)-11,12-epoxy-8-hydroxyicosa-5,9,14-trienoate [endoplasmic reticulum] <-> (5z,9e,14z)-(8xi,11r,12s)-11,12-epoxy-8-hydroxyicosa-5,9,14-trienoate [extracellular space]
   Genes: Slc27a1

87. glucuronidated compound transport (ESTRADIOLGLCtr)
   17beta-estradiol 3-glucosiduronic acid [cytosol] <-> 17beta-estradiol 3-glucosiduronic acid [endoplasmic reticulum]

88. FADH2 transporter, endoplasmic reticulum (FADH2tru)
   FADH2 [cytosol] -> FADH2 [endoplasmic reticulum]

89. FAD transporter, endoplasmic reticulum (FADtru)
   FAD [endoplasmic reticulum] -> FAD [cytosol]

90. FOR transporter, endoplasmic reticulum (FORtr)
   formate [cytosol] <-> formate [endoplasmic reticulum]

91. transport of Farnesyl diphosphate into the endoplasmic reticulum (FRDPtcr)
   farnesyl diphosphate [cytosol] <-> farnesyl diphosphate [endoplasmic reticulum]

92. glucose 6-phosphate, inorganic phosphate antiport, endoplasmic reticular transport (G6Pt6er)
   phosphate [endoplasmic reticulum] + d-glucose 6-phosphate [cytosol] <-> phosphate [cytosol] + d-glucose 6-phosphate [endoplasmic reticulum]
   Genes: Slc37a1 or Slc37a4 or Slc37a2

93. glucose 6-phosphate endoplasmic reticular transport via diffusion (G6Pter)
   d-glucose 6-phosphate [cytosol] <-> d-glucose 6-phosphate [endoplasmic reticulum]
   Genes: Slc37a3 or Slc37a4

94. GDP cytosol - ER transport (GDPtr)
   gdp c10h12n5o11p2 [cytosol] <-> GDP [endoplasmic reticulum]

95. glucuronate transport, endoplasmic reticulum (GLCURter)
   d-glucuronate [cytosol] -> d-glucuronate [endoplasmic reticulum]

96. intracellular transport (GLUtr)
   l-glutamate(1-) [cytosol] <-> l-glutamate(1-) [endoplasmic reticulum]

97. glutathione transport via diffusion (GTHRDtr)
   reduced glutathione [cytosol] <-> reduced glutathione [endoplasmic reticulum]

98. L-gulonate endoplasmic reticular export (GULNter)
   l-gulonate [endoplasmic reticulum] -> l-gulonate [cytosol]

99. H2O endoplasmic reticulum transport (H2Oter)
   h2o [cytosol] <-> h2o [endoplasmic reticulum]
   Genes: Aqp5 or Aqp11

100. Prostaglandin-Endoperoxide Synthase (HMR_1392)
   2 H+ [cytosol] + prostaglandin g1 [cytosol] <-> h2o [endoplasmic reticulum] + prostaglandin h1 [cytosol]
   Genes: Ptgs2 or Ptgs1

101. Transport of Protein-linked serine residue (glycosaminoglycan attachment site), Endoplasmic Reticulum (HMR_7198)
   protein-linked serine residue (glycosaminoglycan attachment site) [lysosome] <-> protein-linked serine residue (glycosaminoglycan attachment site) [endoplasmic reticulum]

102. H transporter, endoplasmic reticulum (Htr)
   H+ [cytosol] <-> H+ [endoplasmic reticulum]

103. leukotriene intracellular transport (LEUKTRA4tr)
   leukotriene a4 cytosol [cytosol] <-> leukotriene a4 cytosol [endoplasmic reticulum]

104. leukotriene intracellular transport (LEUKTRD4tr)
   leukotriene d4 er [cytosol] <-> leukotriene d4 er [endoplasmic reticulum]

105. Ammonia Er Transport, Diffusion (NH4tr)
   ammonium [endoplasmic reticulum] <-> ammonium [cytosol]

106. O2 transport, endoplasmic reticulum (O2ter)
   o2 [cytosol] <-> o2 [endoplasmic reticulum]

107. Transport of Lysophosphatidylethanolamine (PEHSFABPe)
   2 phosphatidylethanolamine [cytosol] <-> 2 phosphatidylethanolamine [endoplasmic reticulum]
   Genes: Fabp1

108. phosphate transport, endoplasmic reticulum (PIter)
   phosphate [endoplasmic reticulum] <-> phosphate [cytosol]
   Genes: Slc37a4

109. Diphosphate transporter, endoplasmic reticulum (PPItr)
   diphosphate [cytosol] <-> diphosphate [endoplasmic reticulum]

110. retinoic acid transport in ER (13-cis) (RETNtr2)
   13-cis-retinoate [cytosol] -> 13-cis-retinoate [endoplasmic reticulum]

111. Fatty Acid Intracellular Transport (Rtotalter)
   rtotal c [cytosol] <-> r total [endoplasmic reticulum]

112. sph1p intracellular transport (SPH1Ptr)
   sphinganine 1 phosphate c18h39no5p [cytosol] <-> sphinganine 1 phosphate c18h39no5p [endoplasmic reticulum]

113. sphingosine intracellular transport (SPHINGStr)
   sphingosine cytosol [cytosol] <-> sphingosine cytosol [endoplasmic reticulum]

114. sphingosine-1-phosphate transport (SPHS1Ptr)
   sphingosine 1-phosphate [cytosol] <-> sphingosine 1-phosphate [endoplasmic reticulum]
   Genes: Spns1 or Spns2 or Spns3

115. SameRxns110
   phosphatidylinositol 4,5-bisphosphate [endoplasmic reticulum] <-> phosphatidylinositol 4,5-bisphosphate [cytosol]

116. SameRxns129
   acetate [endoplasmic reticulum] <-> acetate [extracellular space]

117. SameRxns166
   all-trans-retinol [extracellular space] -> all-trans-retinol [endoplasmic reticulum]

118. fatty acyl-CoA transport via diffusion (TETTH3COAtr)
   tetracosahexaenoyl coenzyme a [endoplasmic reticulum] <-> tetracosahexaenoyl coenzyme a [cytosol]

119. fatty acyl-CoA transport via diffusion (TTCTECOAtr)
   tetracosatetraenoyl coenzyme a [endoplasmic reticulum] <-> tetracosatetraenoyl coenzyme a [cytosol]
   Genes: Slc27a1 or Slc27a6 or Slc27a2

120. Thromboxane B2 transport (TXB2tr)
   thromboxane-b2 [cytosol] <-> thromboxane b2 [endoplasmic reticulum]
   Genes: Slc22a1 or Slc22a2 or Slc22a3

121. Transport reaction (r0826)
   myo-inositol [cytosol] -> myo-inositol [endoplasmic reticulum]

122. Free diffusion (r0840)
   alpha-d-ribose 5-phosphate [cytosol] <-> alpha-d-ribose 5-phosphate [endoplasmic reticulum]

123. Free diffusion (r0841)
   d-ribulose 5-phosphate(2-) [cytosol] <-> d-ribulose 5-phosphate(2-) [endoplasmic reticulum]

124. Resistance-Nodulation-Cell Division (RND) TCDB:2.A.65.1.1 (r0960)
   bilirubin cytosol [cytosol] + sodium [cytosol] <-> bilirubin cytosol [endoplasmic reticulum] + sodium [endoplasmic reticulum]
   Genes: Cp

125. Postulated transport reaction (r1010)
   n-[(r)-pantothenoyl]-l-cysteinate [cytosol] <-> n-[(r)-pantothenoyl]-l-cysteinate [mitochondrion]

126. ATP-binding Cassette (ABC) TCDB:3.A.1.208.8 (r2505)
   atp c10h12n5o13p3 [cytosol] + h2o [cytosol] + Taurolithocholic acid 3-sulfate [cytosol] -> H+ [cytosol] + phosphate [cytosol] + adp c10h12n5o10p2 [cytosol] + Taurolithocholic acid 3-sulfate [extracellular space]
   Genes: Abcc1

127. Utilized transport (r2506)
   phosphate [cytosol] + sodium [cytosol] <-> phosphate [endoplasmic reticulum] + sodium [endoplasmic reticulum]

128. Utilized transport (r2521)
   diphosphate [cytosol] + phosphate [endoplasmic reticulum] <-> phosphate [cytosol] + diphosphate [endoplasmic reticulum]

129. Transport of 16Alpha-Hydroxydehydroepiandrosterone, Endoplasmatic Reticulum (EANDRSTRNtr)
   atp c10h12n5o13p3 [cytosol] + h2o [cytosol] + 16alpha-hydroxydehydroepiandrosterone [endoplasmic reticulum] -> H+ [cytosol] + phosphate [cytosol] + adp c10h12n5o10p2 [cytosol] + 16alpha-hydroxydehydroepiandrosterone [cytosol]
   Genes: Slc22a11

130. Phytoceramide Transport, Endoplasmatic Reticulum (PHCRMter)
   phytoceramide [cytosol] -> phytoceramide [endoplasmic reticulum]
   Genes: Mtmr3

131. Dihydroceramide Transport, Endoplasmatic Reticulum (DHCRMter)
   dihydroceramide [cytosol] -> dihydroceramide [endoplasmic reticulum]

132. Alkaline Ceramidase 1 (Acer1) Or Alkaline Ceramidase 3 (Acer3) (ACER12r)
   h2o + dihydroceramide -> r total + sphinganine c18h40no2  (endoplasmic reticulum)
   Genes: Acer1 or Acer3

133. sphinganine intracellular transport (SPHGNtr)
   sphinganine c18h40no2 [endoplasmic reticulum] <-> sphinganine c18h40no2 [cytosol]

134. Transport of 3-oxo-dihomo-gama-linolenoyl-coa, Endoplasmatic Reticulum (3OXDHGLtr)
   3-oxo-dihomo-gama-linolenoyl-coa [cytosol] <-> 3-oxo-dihomo-gama-linolenoyl-coa [endoplasmic reticulum]

135. Transport of hexadecanediocacid, endoplasmic reticulum (HEXDIAC)
   hexadecanediocacid [cytosol] <-> hexadecanediocacid [endoplasmic reticulum]

136. HMR 9627 (HMR_9627)
   galactosyl glucosyl ceramide [endoplasmic reticulum] <-> galactosyl glucosyl ceramide [cytosol]

137. Phytosphingosine Transport, from Er to Cytosol (Flippase?) (PHSPHINGStr)
   phytosphingosine [endoplasmic reticulum] -> phytosphingosine [cytosol]

138. Transport of squalene 2,3-epoxide to the cytosol (SSQ23EPXtrc)
   s squalene 2 3 epoxide c30h50o [endoplasmic reticulum] <-> squalene 2,3-epoxide [cytosol]

139. BiGGRxn56
   atp c10h12n5o13p3 [cytosol] + h2o [cytosol] + calcium(2+) [endoplasmic reticulum] <-> H+ [cytosol] + phosphate [cytosol] + adp c10h12n5o10p2 [cytosol] + calcium [cytosol]
   Genes: Atp2a2 or Atp2a1 or Atp2c1 or Atp2c2

140. Calcium ATPase, endoplasmic reticulum (CAATPaser)
   atp c10h12n5o13p3 [cytosol] + h2o [cytosol] + 2 calcium [cytosol] -> phosphate [cytosol] + adp c10h12n5o10p2 [cytosol] + H+ [endoplasmic reticulum] + 2 calcium(2+) [endoplasmic reticulum]
   Genes: Atp2a3

141. GDPFuc ER transport via GMP antiport (GDPFUCtr)
   gdp-l-fucose [cytosol] + gmp(3-) [endoplasmic reticulum] <-> gdp-l-fucose [endoplasmic reticulum] + gmp c10h12n5o8p [cytosol]

142. GMP transport (ER) (GMPtr)
   gmp c10h12n5o8p [cytosol] <-> gmp(3-) [endoplasmic reticulum]

143. HMR 6385 (HMR_6385)
   udpgalactose [cytosol] + ump c9h11n2o9p [endoplasmic reticulum] -> ump c9h11n2o9p [cytosol] + udpgalactose [endoplasmic reticulum]
   Genes: Slc35a2

144. UDPGlcA endoplasmic reticulum transport via UMP antiport (UDPGLCAter)
   ump c9h11n2o9p [cytosol] + udp-d-glucuronate [endoplasmic reticulum] <-> udp-d-glucuronate [cytosol] + ump c9h11n2o9p [endoplasmic reticulum]
   Genes: Slc35d1

145. UDP-Glc endoplasmic reticulum transport via CMP antiport (UDPGLCter)
   udpglucose [cytosol] + ump c9h11n2o9p [endoplasmic reticulum] <-> ump c9h11n2o9p [cytosol] + udpglucose [endoplasmic reticulum]

146. UDP-Xyl endoplasmic reticular transport via CMP antiport (UDPXYLter)
   ump c9h11n2o9p [endoplasmic reticulum] + udp-d-xylose [cytosol] <-> ump c9h11n2o9p [cytosol] + udp-d-xylose [endoplasmic reticulum]

147. UDP-GalNAc endoplasmic reticulum transport via CMP antiport (UGALNACter)
   ump c9h11n2o9p [endoplasmic reticulum] + udp-n-acetyl-d-galactosamine [cytosol] <-> ump c9h11n2o9p [cytosol] + udp-n-acetyl-d-galactosamine(2-) [endoplasmic reticulum]
   Genes: Slc35d1

148. Drug/Metabolite Transporter (DMT) TCDB:2.A.7.12.7 (r0845)
   udp-n-acetyl-d-glucosamine [cytosol] + ump c9h11n2o9p [endoplasmic reticulum] -> udp-n-acetyl-d-glucosamine [endoplasmic reticulum] + ump c9h11n2o9p [cytosol]
   Genes: Slc35a3

Genes: Slc33a1, Slc27a1, Slc27a4, Cd36, Atp2a2, Atp2a1, Atp2c1, Atp2c2, Atp2a3, Cert1, Stard3, Abcb1, Slc37a1, Slc37a4, Slc37a2, Slc37a3, Aqp5, Aqp11, Ptgs2, Ptgs1, LOC100755796, Crat, Cpt1a, Cpt1c, Cpt1b, Slc35a2, Fabp1, Spns1, Spns2, Spns3, Slc27a6, Slc27a2, Slc22a1, Slc22a2, Slc22a3, Slc35d1, Slc35a3, Cp, Slc25a20, Abcc1, Slc22a11, Mtmr3, Acer1, Acer3